Pathway: Bacterial secretion system - Bacillus cereus E33L
KEGG pathway bcz03070
Organism: Bacillus cereus E33L (Prokaryotes > Bacteria > Bacilli > Bacillus)
Derived from the reference map by orthology, which does not show that the pathway is active here.
Class: Environmental Information Processing > Membrane transport

Genes
  secDF (BCE33L4155): protein-export membrane protein, subunit [K12257]
  and: subunit F [K12257]
  secE (BCE33L0089.1): preprotein translocase secE subunit [K03073]
  secG (BCE33L4820): probable protein-export membrane protein [K03075]
  secY (BCE33L0124): preprotein translocase, secY subunit [K03076]
  secY (BCE33L2469): preprotein translocase, SecY subunit [K03076]
  BCE33L4160: preprotein translocase, subunit YajC [K03210]
  spoIIIJ (BCE33L4746): probable stage III sporulation protein J [K03217]
  spoIIIJ (BCE33L5183): stage III sporulation protein J [K03217]
  secA (BCE33L0786): preprotein translocase subunit SecA [K03070; EC 7.4.2.8]
  secA (BCE33L4883): preprotein translocase, SecA subunit [K03070; EC 7.4.2.8]
  ftsY (BCE33L3606): recognition particle-docking protein [K03110]
  ftsY (BCE33L3604): signal recognition particle protein [K03106; EC 3.6.5.4]
  tatA (BCE33L2026): sec-independent protein translocase protein [K03116]
  tatC (BCE33L2027): sec-independent protein translocase [K03118]
